Pathway: 2-Oxocarboxylic acid metabolism - Rathayibacter tritici
KEGG pathway rtn01210
Organism: Rathayibacter tritici (Prokaryotes > Bacteria > Actinomycetota > Rathayibacter)
The steps and any description are KEGG's general ones. This genome's genes are matched to them by orthology.
Only part of this genome's gene assignments is listed here.
Class: Pathway map

2-Oxocarboxylic acids, also called 2-oxo acids and alpha-keto acids, are the most elementary set of metabolites that includes pyruvate (2-oxopropanoate), 2-oxobutanoate, oxaloacetate (2-oxosuccinate) and 2-oxoglutarate. This diagram illustrates the architecture of chain extension and modification reaction modules for 2-oxocarboxylic acids. The chain extension module RM001 is a tricarboxylic pathway where acetyl-CoA derived carbon is used to extend the chain length by one. The chain modification modules RM002 (including RM032) and RM033, together with a reductive amination step (RC00006 or RC00036), generate basic and branched-chain amino acids, respectively. The modification module RM030 is used in the biosynthesis of glucosinolates, a class of plant secondary metabolites, for conversion to oxime followed by addition of thio-glucose moiety. Furthermore, the chain extension from 2-oxoadipate to 2-oxosuberate is followed by coenzyme B biosynthesis in methonogenic archaea.

Valine/isoleucine biosynthesis, pyruvate => valine / 2-oxobutanoate => isoleucine (module M00019, complete in this genome)
Step 1: Pyruvate => (S)-2-Acetolactate. (S)-2-Acetolactate + CO2 <=> 2 Pyruvate (R00226, EC 2.2.1.6). Catalysed by acetolactate synthase I/II/III large subunit: A6122_0910, A6122_2780; acetolactate synthase I/III small subunit: A6122_0911.
Step 2: (S)-2-Acetolactate <=> 3-Hydroxy-3-methyl-2-oxobutanoic acid (R05071, EC 1.1.1.86). Catalysed by ketol-acid reductoisomerase: A6122_0912.
Step 3: 3-Hydroxy-3-methyl-2-oxobutanoic acid => (R)-2,3-Dihydroxy-3-methylbutanoate. (R)-2,3-Dihydroxy-3-methylbutanoate + NADP+ <=> 3-Hydroxy-3-methyl-2-oxobutanoic acid + NADPH + H+ (R04440, EC 1.1.1.86). Catalysed by ketol-acid reductoisomerase: A6122_0912.
  Alternative to steps 2-3: (S)-2-Acetolactate => (R)-2,3-Dihydroxy-3-methylbutanoate. (R)-2,3-Dihydroxy-3-methylbutanoate + NADP+ <=> (S)-2-Acetolactate + NADPH + H+ (R04439, EC 1.1.1.86). Catalysed by ketol-acid reductoisomerase: A6122_0912.
Step 4: (R)-2,3-Dihydroxy-3-methylbutanoate => 3-Methyl-2-oxobutanoic acid. (R)-2,3-Dihydroxy-3-methylbutanoate <=> 3-Methyl-2-oxobutanoic acid + H2O (R04441, EC 4.2.1.9). Catalysed by dihydroxy-acid dehydratase: A6122_0909.
Step 5: 3-Methyl-2-oxobutanoic acid <=> L-Valine. L-Valine + 2-Oxoglutarate <=> 3-Methyl-2-oxobutanoic acid + L-Glutamate (R01214, EC 2.6.1.42). Catalysed by branched-chain amino acid aminotransferase: A6122_0931.
Step 6: New starting compound: 2-Oxobutanoate => (S)-2-Aceto-2-hydroxybutanoate. Pyruvate + 2-Oxobutanoate <=> (S)-2-Aceto-2-hydroxybutanoate + CO2 (R08648, EC 2.2.1.6). Catalysed by acetolactate synthase I/II/III large subunit: A6122_0910, A6122_2780; acetolactate synthase I/III small subunit: A6122_0911.
Step 7: (S)-2-Aceto-2-hydroxybutanoate <=> (R)-3-Hydroxy-3-methyl-2-oxopentanoate (R05069, EC 1.1.1.86). Catalysed by ketol-acid reductoisomerase: A6122_0912.
Step 8: (R)-3-Hydroxy-3-methyl-2-oxopentanoate => (R)-2,3-Dihydroxy-3-methylpentanoate. (R)-2,3-Dihydroxy-3-methylpentanoate + NADP+ <=> (R)-3-Hydroxy-3-methyl-2-oxopentanoate + NADPH + H+ (R05068, EC 1.1.1.86). Catalysed by ketol-acid reductoisomerase: A6122_0912.
Step 9: (R)-2,3-Dihydroxy-3-methylpentanoate => (S)-3-Methyl-2-oxopentanoic acid. (R)-2,3-Dihydroxy-3-methylpentanoate <=> (S)-3-Methyl-2-oxopentanoic acid + H2O (R05070, EC 4.2.1.9). Catalysed by dihydroxy-acid dehydratase: A6122_0909.
Step 10: (S)-3-Methyl-2-oxopentanoic acid <=> L-Isoleucine. L-Isoleucine + 2-Oxoglutarate <=> (S)-3-Methyl-2-oxopentanoic acid + L-Glutamate (R02199, EC 2.6.1.42). Catalysed by branched-chain amino acid aminotransferase: A6122_0931.

Citrate cycle, first carbon oxidation, oxaloacetate => 2-oxoglutarate (module M00010, complete in this genome)
Step 1: Oxaloacetate + Acetyl-CoA => Citrate. Citrate + CoA <=> Acetyl-CoA + H2O + Oxaloacetate (R00351, EC 2.3.3.1, 2.3.3.5). Catalysed by citrate synthase: A6122_1774; 2-methylcitrate synthase: A6122_1423.
Step 2: Citrate => Isocitrate. Citrate <=> cis-Aconitate + H2O (R01325, EC 4.2.1.3). Catalysed by aconitate hydratase A / 2-methylisocitrate dehydratase: A6122_1359. Then: Isocitrate <=> cis-Aconitate + H2O (R01900, EC 4.2.1.3). Catalysed by aconitate hydratase A / 2-methylisocitrate dehydratase: A6122_1359. Alternatively: Citrate <=> Isocitrate (R01324, EC 4.2.1.3). Catalysed by aconitate hydratase A / 2-methylisocitrate dehydratase: A6122_1359.
Step 3: Isocitrate => 2-Oxoglutarate. Isocitrate + NADP+ <=> Oxalosuccinate + NADPH + H+ (R01899, EC 1.1.1.42). Catalysed by isocitrate dehydrogenase: A6122_0691. Then: Oxalosuccinate <=> 2-Oxoglutarate + CO2 (R00268, EC 1.1.1.42). Catalysed by isocitrate dehydrogenase: A6122_0691. Alternatively: Isocitrate + NADP+ <=> 2-Oxoglutarate + CO2 + NADPH + H+ (R00267, EC 1.1.1.42). Catalysed by isocitrate dehydrogenase: A6122_0691.

Ornithine biosynthesis, glutamate => ornithine (module M00028, complete in this genome)
Step 1: L-Glutamate => N-Acetyl-L-glutamate. Acetyl-CoA + L-Glutamate <=> CoA + N-Acetyl-L-glutamate (R00259, EC 2.3.1.1). Catalysed by amino-acid N-acetyltransferase: A6122_2442; glutamate N-acetyltransferase / amino-acid N-acetyltransferase: A6122_1027; N-acetylglutamate synthase: A6122_0164.
Step 2: N-Acetyl-L-glutamate => N-Acetyl-L-glutamate 5-phosphate. ATP + N-Acetyl-L-glutamate <=> ADP + N-Acetyl-L-glutamate 5-phosphate (R02649, EC 2.7.2.8). Catalysed by acetylglutamate kinase: A6122_1028.
Step 3: N-Acetyl-L-glutamate 5-phosphate => N-Acetyl-L-glutamate 5-semialdehyde. N-Acetyl-L-glutamate 5-semialdehyde + Orthophosphate + NADP+ <=> N-Acetyl-L-glutamate 5-phosphate + NADPH + H+ (R03443, EC 1.2.1.38). Catalysed by N-acetyl-gamma-glutamyl-phosphate reductase: A6122_1026.
Step 4: N-Acetyl-L-glutamate 5-semialdehyde => N-Acetylornithine. N-Acetylornithine + 2-Oxoglutarate <=> N-Acetyl-L-glutamate 5-semialdehyde + L-Glutamate (R02283, EC 2.6.1.11). Catalysed by acetylornithine/N-succinyldiaminopimelate aminotransferase: A6122_1029.
Step 5: N-Acetylornithine => L-Ornithine. N-Acetylornithine + L-Glutamate <=> L-Ornithine + N-Acetyl-L-glutamate (R02282, EC 2.3.1.35). Catalysed by glutamate N-acetyltransferase / amino-acid N-acetyltransferase: A6122_1027.

Leucine biosynthesis, 2-oxoisovalerate => 2-oxoisocaproate (module M00432, complete in this genome)
Step 1: 3-Methyl-2-oxobutanoic acid + Acetyl-CoA => alpha-Isopropylmalate. alpha-Isopropylmalate + CoA <=> Acetyl-CoA + 3-Methyl-2-oxobutanoic acid + H2O (R01213, EC 2.3.3.13). Catalysed by 2-isopropylmalate synthase: A6122_0639, A6122_1584.
Step 2: alpha-Isopropylmalate => (2R,3S)-3-Isopropylmalate. alpha-Isopropylmalate <=> 2-Isopropylmaleate + H2O (R03968, EC 4.2.1.33). Catalysed by 3-isopropylmalate/(R)-2-methylmalate dehydratase large subunit: A6122_0635, A6122_1657; 3-isopropylmalate/(R)-2-methylmalate dehydratase small subunit: A6122_0634, A6122_1656. Then: (2R,3S)-3-Isopropylmalate <=> 2-Isopropylmaleate + H2O (R04001, EC 4.2.1.33). Catalysed by 3-isopropylmalate/(R)-2-methylmalate dehydratase large subunit: A6122_0635, A6122_1657; 3-isopropylmalate/(R)-2-methylmalate dehydratase small subunit: A6122_0634, A6122_1656.
Step 3: (2R,3S)-3-Isopropylmalate => 4-Methyl-2-oxopentanoate. (2R,3S)-3-Isopropylmalate + NAD+ <=> (2S)-2-Isopropyl-3-oxosuccinate + NADH + H+ (R04426, EC 1.1.1.85). Catalysed by 3-isopropylmalate dehydrogenase: A6122_0930. Then: 4-Methyl-2-oxopentanoate + CO2 <=> (2S)-2-Isopropyl-3-oxosuccinate (R01652). Non-enzymatic.

Isoleucine biosynthesis, pyruvate => 2-oxobutanoate (module M00535, partly present)
Step 1: Pyruvate => (R)-2-Methylmalate. Reaction R07399.
Step 2: (R)-2-Methylmalate => 2-Methylmaleate. (R)-2-Methylmalate <=> 2-Methylmaleate + H2O (R03896, EC 4.2.1.35). Catalysed by 3-isopropylmalate/(R)-2-methylmalate dehydratase large subunit: A6122_0635, A6122_1657; 3-isopropylmalate/(R)-2-methylmalate dehydratase small subunit: A6122_0634, A6122_1656.
Step 3: 2-Methylmaleate => D-erythro-3-Methylmalate. 2-Methylmaleate + H2O <=> D-erythro-3-Methylmalate (R03898, EC 4.2.1.35). Catalysed by 3-isopropylmalate/(R)-2-methylmalate dehydratase large subunit: A6122_0635, A6122_1657; 3-isopropylmalate/(R)-2-methylmalate dehydratase small subunit: A6122_0634, A6122_1656.
Step 4: D-erythro-3-Methylmalate => 2-Oxobutanoate. 2-Oxobutanoate + CO2 + NADH + H+ <=> D-erythro-3-Methylmalate + NAD+ (R00994, EC 1.1.1.85). Catalysed by 3-isopropylmalate dehydrogenase: A6122_0930.

Further reactions
  L-Aspartate => 4-Phospho-L-aspartate. ATP + L-Aspartate <=> ADP + 4-Phospho-L-aspartate (R00480, EC 2.7.2.4). Catalysed by aspartate kinase: A6122_2163.
  4-Phospho-L-aspartate => L-Aspartate 4-semialdehyde. L-Aspartate 4-semialdehyde + Orthophosphate + NADP+ <=> 4-Phospho-L-aspartate + NADPH + H+ (R02291, EC 1.2.1.11). Catalysed by aspartate-semialdehyde dehydrogenase: A6122_2162.
  Links 2-Oxoglutarate + L-Phenylalanine and L-Glutamate + Phenylpyruvate. L-Phenylalanine + 2-Oxoglutarate <=> Phenylpyruvate + L-Glutamate (R00694, EC 2.6.1.1). Catalysed by aspartate aminotransferase: A6122_0638, A6122_2312.
  Links 2-Oxoglutarate + L-Tyrosine and L-Glutamate + 3-(4-Hydroxyphenyl)pyruvate. L-Tyrosine + 2-Oxoglutarate <=> 3-(4-Hydroxyphenyl)pyruvate + L-Glutamate (R00734, EC 2.6.1.1). Catalysed by aspartate aminotransferase: A6122_0638, A6122_2312.
  2-Oxoglutarate => Succinyl-CoA. 2-Oxoglutarate + CoA + NAD+ <=> Succinyl-CoA + CO2 + NADH + H+ (R08549, EC 1.2.1.105). Catalysed by dihydrolipoyl dehydrogenase: A6122_0163, A6122_1376; multifunctional 2-oxoglutarate metabolism enzyme: A6122_1876.
  2-Oxoadipate => Glutaryl-CoA. 2-Oxoadipate + CoA + NAD+ <=> Glutaryl-CoA + CO2 + NADH + H+ (R01933, EC 1.2.1.-). Catalysed by dihydrolipoyl dehydrogenase: A6122_0163, A6122_1376.
  2-Oxoadipate <=> L-2-Aminoadipate. L-2-Aminoadipate + 2-Oxoglutarate <=> 2-Oxoadipate + L-Glutamate (R01939, EC 2.6.1.39). Catalysed by 2-aminoadipate transaminase: A6122_2921.
  Pyruvate => Acetyl-CoA. Pyruvate + CoA + NAD+ <=> Acetyl-CoA + CO2 + NADH + H+ (R00209, EC 1.2.1.104). Catalysed by pyruvate dehydrogenase E1 component: A6122_1544; dihydrolipoyl dehydrogenase: A6122_0163, A6122_1376.
  3-Methyl-2-oxobutanoic acid => 2-Methylpropanoyl-CoA. 3-Methyl-2-oxobutanoic acid + CoA + NAD+ <=> 2-Methylpropanoyl-CoA + CO2 + NADH + H+ (R01210, EC 1.2.1.25). Catalysed by 2-oxoisovalerate dehydrogenase E1 component subunit alpha: A6122_0276; 2-oxoisovalerate dehydrogenase E1 component subunit beta: A6122_0277; dihydrolipoyl dehydrogenase: A6122_0163, A6122_1376; 2-oxoisovalerate dehydrogenase E2 component (dihydrolipoyl transacylase): A6122_0278.
  2-Oxobutanoate <=> (S)-2-Aminobutanoate. (S)-2-Aminobutanoate + 2-Oxoglutarate <=> 2-Oxobutanoate + L-Glutamate (R10991, EC 2.6.1.42). Catalysed by branched-chain amino acid aminotransferase: A6122_0931.
  (S)-3-Methyl-2-oxopentanoic acid => (S)-2-Methylbutanoyl-CoA. (S)-3-Methyl-2-oxopentanoic acid + CoA + NAD+ <=> (S)-2-Methylbutanoyl-CoA + CO2 + NADH + H+ (R03171, EC 1.2.1.25). Catalysed by 2-oxoisovalerate dehydrogenase E1 component subunit alpha: A6122_0276; 2-oxoisovalerate dehydrogenase E1 component subunit beta: A6122_0277; dihydrolipoyl dehydrogenase: A6122_0163, A6122_1376; 2-oxoisovalerate dehydrogenase E2 component (dihydrolipoyl transacylase): A6122_0278.
  Oxaloacetate <=> L-Aspartate. L-Aspartate + 2-Oxoglutarate <=> Oxaloacetate + L-Glutamate (R00355, EC 2.6.1.1). Catalysed by aspartate aminotransferase: A6122_0638, A6122_2312.
  alpha-Isopropylmalate => (2R,3S)-3-Isopropylmalate. (2R,3S)-3-Isopropylmalate <=> alpha-Isopropylmalate (R10170, EC 4.2.1.33). Catalysed by 3-isopropylmalate/(R)-2-methylmalate dehydratase large subunit: A6122_0635, A6122_1657; 3-isopropylmalate/(R)-2-methylmalate dehydratase small subunit: A6122_0634, A6122_1656.
  (2R,3S)-3-Isopropylmalate => 4-Methyl-2-oxopentanoate. (2R,3S)-3-Isopropylmalate + NAD+ <=> 4-Methyl-2-oxopentanoate + CO2 + NADH + H+ (R10052, EC 1.1.1.85). Catalysed by 3-isopropylmalate dehydrogenase: A6122_0930.
  4-Methyl-2-oxopentanoate <=> L-Leucine. L-Leucine + 2-Oxoglutarate <=> 4-Methyl-2-oxopentanoate + L-Glutamate (R01090, EC 2.6.1.42). Catalysed by branched-chain amino acid aminotransferase: A6122_0931.
  4-Methyl-2-oxopentanoate => 3-Methylbutanoyl-CoA. 4-Methyl-2-oxopentanoate + CoA + NAD+ <=> 3-Methylbutanoyl-CoA + CO2 + NADH + H+ (R01651, EC 1.2.1.25). Catalysed by 2-oxoisovalerate dehydrogenase E1 component subunit alpha: A6122_0276; 2-oxoisovalerate dehydrogenase E1 component subunit beta: A6122_0277; dihydrolipoyl dehydrogenase: A6122_0163, A6122_1376; 2-oxoisovalerate dehydrogenase E2 component (dihydrolipoyl transacylase): A6122_0278.
  L-Alanine <=> Pyruvate. L-Alanine + Glyoxylate <=> Pyruvate + Glycine (R00369, EC 2.6.1.-). Catalysed by 2-aminoadipate transaminase: A6122_2921.
  2-(2'-Methylthio)ethylmalic acid <=> 3-(2'-Methylthio)ethylmalic acid (R08620, EC 4.2.1.170). Catalysed by 3-isopropylmalate/(R)-2-methylmalate dehydratase large subunit: A6122_0635, A6122_1657.
  Links 2-Oxo-5-methylthiopentanoic acid and Homomethionine. 2-Oxo-5-methylthiopentanoic acid + L-Amino acid <=> Homomethionine + 2-Oxo acid (R08622, EC 2.6.1.-). Catalysed by branched-chain amino acid aminotransferase: A6122_0931.
  2-(3'-Methylthio)propylmalic acid <=> 3-(3'-Methylthio)propylmalic acid (R08624, EC 4.2.1.170). Catalysed by 3-isopropylmalate/(R)-2-methylmalate dehydratase large subunit: A6122_0635, A6122_1657.
  Links 2-Oxo-6-methylthiohexanoic acid and Dihomomethionine. 2-Oxo-6-methylthiohexanoic acid + L-Amino acid <=> Dihomomethionine + 2-Oxo acid (R08626, EC 2.6.1.-). Catalysed by branched-chain amino acid aminotransferase: A6122_0931.
  2-(4'-Methylthio)butylmalic acid <=> 3-(4'-Methylthio)butylmalic acid (R08628, EC 4.2.1.170). Catalysed by 3-isopropylmalate/(R)-2-methylmalate dehydratase large subunit: A6122_0635, A6122_1657.
  2-(5'-Methylthio)pentylmalic acid <=> 3-(5'-Methylthio)pentylmalic acid (R08634, EC 4.2.1.170). Catalysed by 3-isopropylmalate/(R)-2-methylmalate dehydratase large subunit: A6122_0635, A6122_1657.
  2-(6'-Methylthio)hexylmalic acid <=> 3-(6'-Methylthio)hexylmalic acid (R08641, EC 4.2.1.170). Catalysed by 3-isopropylmalate/(R)-2-methylmalate dehydratase large subunit: A6122_0635, A6122_1657.
  2-(7'-Methylthio)heptylmalic acid <=> 3-(7'-Methylthio)heptylmalic acid (R08645, EC 4.2.1.170). Catalysed by 3-isopropylmalate/(R)-2-methylmalate dehydratase large subunit: A6122_0635, A6122_1657.

Modules complete in this genome
  Valine/isoleucine biosynthesis, pyruvate => valine / 2-oxobutanoate => isoleucine (M00019)
  Ornithine biosynthesis, glutamate => ornithine (M00028)
  Citrate cycle, first carbon oxidation, oxaloacetate => 2-oxoglutarate (M00010)
  Citrate cycle, second carbon oxidation, 2-oxoglutarate => oxaloacetate (M00011)
  Leucine biosynthesis, 2-oxoisovalerate => 2-oxoisocaproate (M00432)

Related pathways
  Citrate cycle (TCA cycle); Arginine biosynthesis; Alanine, aspartate and glutamate metabolism; Glycine, serine and threonine metabolism; Cysteine and methionine metabolism; Valine, leucine and isoleucine biosynthesis; Lysine biosynthesis; Lysine degradation; Pyruvate metabolism; Propanoate metabolism; Methane metabolism
